One subsystem of Shewanella_pealeana_ATCC_700345_SEED_model (yw595/SEED), a genome-scale metabolic model of Shewanella pealeana ATCC 700345: 4 reactions and 3 genes.

1. Acetyl-CoA:orthophosphate acetyltransferase, EC 2.3.1.8
   Phosphate + Acetyl-CoA + H+ <-> CoA + Acetylphosphate  (cytosol)
   Genes: peg.1437

2. ATP:(d)GMP phosphotransferase, EC 2.7.4.8
   ATP + dGMP <-> ADP + dGDP  (cytosol)
   Genes: peg.3351

3. ATP:(d)GMP phosphotransferase, EC 2.7.4.8
   ATP + GMP <-> ADP + GDP  (cytosol)
   Genes: peg.3351

4. D-Glyceraldehyde-3-phosphate ketol-isomerase, EC 5.3.1.1
   Glyceraldehyde3-phosphate <-> Glycerone-phosphate  (cytosol)
   Genes: peg.2649

Subsystem: MLST